AGORA2 Anaerostipes caccae DSM 14662: Valine, leucine, and isoleucine metabolism
Organism: Anaerostipes caccae DSM 14662
26 reactions and 31 genes.

1. (S)-2-methylbutanoyl-CoA:oxygen 2,3-oxidoreductase (ACOAD20), EC 1.3.8.1
   2 2-methylbutanoyl-CoA(4-) + O2 -> 2 2-methylcrotonoyl-CoA(4-) + 2 H2O  (cytosol)
   Genes: 411490.6.peg.1351 or (411490.6.peg.2752 and 411490.6.peg.2755) or 411490.6.peg.3206 or 411490.6.peg.342 or 411490.6.peg.545 or 411490.6.peg.594

2. acyl-CoA dehydrogenase (Isobutiryl-CoA) (ACOADH2), EC 1.3.8.1
   2 isobutyryl-CoA(4-) + O2 -> 2 2-Methylprop-2-enoyl-CoA + 2 H2O  (cytosol)
   Genes: 411490.6.peg.1351 or (411490.6.peg.2752 and 411490.6.peg.2755) or 411490.6.peg.3206 or 411490.6.peg.342 or 411490.6.peg.545 or 411490.6.peg.594

3. dihydroxy-acid dehydratase (2,3-dihydroxy-3-methylbutanoate) (DHAD1), EC 4.2.1.9
   (R)-2,3-Dihydroxy-3-methylbutanoate -> 3-methyl-2-oxobutanoate + H2O  (cytosol)
   Genes: 411490.6.1245.peg or 411490.6.2148.peg

4. 3-methyl-2-oxobutanoate synthase (3MOBS), EC 2.3.3.13, 4.1.3.12
   3-Carboxy-3-hydroxy-4-methylpentanoate + CoA + H+ <-> 3-methyl-2-oxobutanoate + Acetyl-CoA + H2O  (cytosol)
   Genes: 411490.6.3285.peg

5. Valine Transaminase (VALTA), EC 2.6.1.42, 2.6.1.6
   2-Oxoglutarate + L-valine <-> 3-methyl-2-oxobutanoate + L-glutamate  (cytosol)
   Genes: 411490.6.153_18.peg

6. Isoleucine Transaminase (ILETA), EC 2.6.1.42
   2-Oxoglutarate + L-isoleucine <-> 3-methyl-2-oxopentanoate + L-glutamate  (cytosol)
   Genes: 411490.6.153_18.peg

7. Leucine Transaminase (LEUTA), EC 2.6.1.42, 2.6.1.6, 2.6.1.67
   2-Oxoglutarate + L-leucine <-> 4-methyl-2-oxopentanoate + L-glutamate  (cytosol)
   Genes: 411490.6.153_18.peg

8. 3 hydroxyisobutyrate dehydrogenase (HIBD), EC 1.1.1.31
   3-hydroxy-2-methylpropanoate + NAD+ -> 2-methyl-3-oxopropanoate + H+ + NADH  (cytosol)
   Genes: 411490.6.peg.343

9. (2R,3S)-3-methylmalate:NAD+ oxidoreductase (IPMD2)
   D-erythro-3-Methylmalate + NAD+ -> 2-Oxobutanoate + CO2 + NADH  (cytosol)
   Genes: 411490.6.1244.peg

10. (S)-2-Aceto-2-hydroxybutanoate pyruvate-lyase (carboxylating) (ACHBPL), EC 2.2.1.6
   2-Oxobutanoate + Hydroxy ethyl Thiamin diphosphate <-> (S)-2-Aceto-2-hydroxybutanoate + Thiamine diphosphate  (cytosol)
   Genes: 411490.6.1246_6.peg or 411490.6.1416_7.peg or 411490.6.1812_6.peg or 411490.6.348_7.peg or 411490.6.349_6.peg

11. (S)-2-Aceto-2-hydroxybutanoate isomerase (2AHBUTI), EC 1.1.1.86, 5.4.99.3
   (S)-2-Aceto-2-hydroxybutanoate <-> (R)-3-Hydroxy-3-methyl-2-oxopentanoate  (cytosol)
   Genes: 411490.6.peg.1417

12. (R)-2,3-Dihydroxy-3-methylpentanoate:NADP+ oxidoreductase (23DHMPO), EC 1.1.1.86
   (R)-2,3-Dihydroxy-3-methylpentanoate + NADP+ <-> (R)-3-Hydroxy-3-methyl-2-oxopentanoate + H+ + NADPH  (cytosol)
   Genes: 411490.6.peg.1417

13. ketol-acid reductoisomerase (2-Acetolactate) (KARA2), EC 1.1.1.86
   (S)-2-Aceto-2-hydroxybutanoate + H+ + NADPH <-> (R)-2,3-Dihydroxy-3-methylpentanoate + NADP+  (cytosol)
   Genes: 411490.6.1417.peg

14. Dihydroxy-acid dehydratase (2,3-dihydroxy-3-methylpentanoate) (DHAD2), EC 4.2.1.9
   (R)-2,3-Dihydroxy-3-methylpentanoate -> 3-methyl-2-oxopentanoate + H2O  (cytosol)
   Genes: 411490.6.1245.peg or 411490.6.2148.peg

15. pyruvatethiamin diphosphate acetaldehydetransferase (ACLS_a), EC 2.2.1.6
   H+ + Pyruvate + Thiamine diphosphate -> CO2 + Hydroxy ethyl Thiamin diphosphate  (cytosol)
   Genes: (411490.6.peg.1416 and (411490.6.peg.1246 or 411490.6.peg.1812)) or (411490.6.peg.348 and 411490.6.peg.349)

16. 2-Acetolactate pyruvate-lyase (carboxylating) (ACLS_b), EC 2.2.1.6
   (S)-2-Acetolactate + Thiamine diphosphate <-> Hydroxy ethyl Thiamin diphosphate + Pyruvate  (cytosol)
   Genes: 411490.6.1246_6.peg or 411490.6.1416_7.peg or 411490.6.1812_6.peg or 411490.6.348_7.peg or 411490.6.349_6.peg

17. 3-isopropylmalate dehydrogenase (EC 1.1.1.85) (IPMDr)
   3-Carboxy-2-hydroxy-4-methylpentanoate + NAD+ <-> 3-Carboxy-4-methyl-2-oxopentanoate + H+ + NADH  (cytosol)
   Genes: 411490.6.1244.peg

18. 2-Oxo-4-methyl-3-carboxypentanoate decarboxylation (OMCDC), EC 1.1.1.85
   3-Carboxy-4-methyl-2-oxopentanoate + H+ -> 4-methyl-2-oxopentanoate + CO2  (cytosol)

19. 3-isopropylmalate dehydratase (IPPMIa), EC 4.2.1.33
   3-Carboxy-2-hydroxy-4-methylpentanoate <-> 2-Isopropylmaleate + H2O  (cytosol)
   Genes: 411490.6.3249_16.peg or 411490.6.3250.peg or 411490.6.3251_16.peg or 411490.6.3252_15.peg

20. 2-isopropylmalate hydratase (IPPMIb), EC 4.2.1.33
   2-Isopropylmaleate + H2O <-> 3-Carboxy-3-hydroxy-4-methylpentanoate  (cytosol)
   Genes: 411490.6.3249_16.peg or 411490.6.3250.peg or 411490.6.3251_16.peg or 411490.6.3252_15.peg

21. ketol-acid reductoisomerase (2,3-dihydroxy-3-methylbutanoate) (KARA1), EC 1.1.1.86
   (R)-2,3-Dihydroxy-3-methylbutanoate + NADP+ <-> (S)-2-Acetolactate + H+ + NADPH  (cytosol)
   Genes: 411490.6.1417.peg

22. (S)-2-Acetolactate isomerase (ALACI), EC 5.4.99.3, 1.1.1.86
   (S)-2-Acetolactate <-> 2-Oxo-3-hydroxyisovalerate  (cytosol)
   Genes: 411490.6.1417.peg

23. ketol-acid reductoisomerase (2,3-dihydroxy-3-methylbutanoate) (KARA3), EC 1.1.1.86
   (R)-2,3-Dihydroxy-3-methylbutanoate + NADP+ <-> 2-Oxo-3-hydroxyisovalerate + H+ + NADPH  (cytosol)
   Genes: 411490.6.1417.peg

24. 2-Methylacetyl-CoA thiolase (MACCOAT), EC 2.3.1.16
   2-methylacetoacetyl-CoA(4-) + CoA -> Acetyl-CoA + Propanoyl-CoA  (cytosol)
   Genes: 411490.6.peg.345

25. methylmalonate-semialdehyde dehydrogenase (malonic semialdehyde) (MMSAD3), EC 1.2.1.27
   CoA + 3-oxopropanoate + NAD+ -> Acetyl-CoA + CO2 + NADH  (cytosol)

26. 3-oxoacid CoA-transferase (Succinyl-CoA: acetoacetate) (OCOAT1r), EC 2.8.3.5
   Acetoacetate + Succinyl-CoA <-> Acetoacetyl-CoA + Succinate  (cytosol)
   Genes: 411490.6.peg.3184

Genes: 411490.6.peg.1417, 411490.6.3285.peg, 411490.6.1246_6.peg, 411490.6.1416_7.peg, 411490.6.1812_6.peg, 411490.6.348_7.peg, 411490.6.349_6.peg, 411490.6.peg.1416, 411490.6.peg.1246, 411490.6.peg.1812, 411490.6.peg.348, 411490.6.peg.349, 411490.6.peg.1351, 411490.6.peg.2752, 411490.6.peg.2755, 411490.6.peg.3206, 411490.6.peg.342, 411490.6.peg.545, 411490.6.peg.594, 411490.6.1417.peg, 411490.6.1245.peg, 411490.6.2148.peg, 411490.6.peg.343, 411490.6.153_18.peg, 411490.6.1244.peg, 411490.6.3249_16.peg, 411490.6.3250.peg, 411490.6.3251_16.peg, 411490.6.3252_15.peg, 411490.6.peg.345, 411490.6.peg.3184